A KEGG organism pathway
Organism: Dyadobacter sandarakinus (Prokaryotes > Bacteria > Bacteroidota > Dyadobacter)
Derived from the reference map by orthology, which does not show that the pathway is active here.
Only part of this genome's gene assignments is listed here. (part 1 of 2)

## Reaction sequence 1
Step 1: beta-D-Glucose 6-phosphate <=> D-Glucono-1,5-lactone 6-phosphate. beta-D-Glucose 6-phosphate + NADP+ <=> D-Glucono-1,5-lactone 6-phosphate + NADPH + H+ (R02736, EC 1.1.1.363, 1.1.1.49). Catalysed by glucose-6-phosphate 1-dehydrogenase: zwf (HWI92_12065). Alternatively: beta-D-Glucose 6-phosphate + NAD+ <=> D-Glucono-1,5-lactone 6-phosphate + NADH + H+ (R10907, EC 1.1.1.363). Catalysed by glucose-6-phosphate 1-dehydrogenase: zwf.
Step 2: D-Glucono-1,5-lactone 6-phosphate <=> 6-Phospho-D-gluconate. D-Glucono-1,5-lactone 6-phosphate + H2O <=> 6-Phospho-D-gluconate (R02035, EC 3.1.1.31). Catalysed by 6-phosphogluconolactonase: pgl (HWI92_12060); 6-phosphogluconolactonase: HWI92_09130, HWI92_14730.
Step 3: 6-Phospho-D-gluconate <=> D-Ribulose 5-phosphate. 6-Phospho-D-gluconate + NADP+ <=> D-Ribulose 5-phosphate + CO2 + NADPH + H+ (R01528, EC 1.1.1.44). Catalysed by 6-phosphogluconate dehydrogenase: gndA (HWI92_12070). Alternatively: 6-Phospho-D-gluconate + NAD+ <=> D-Ribulose 5-phosphate + CO2 + NADH + H+ (R10221, EC 1.1.1.343). Catalysed by 6-phosphogluconate dehydrogenase: gndA.
Step 4: D-Ribulose 5-phosphate <=> D-Xylulose 5-phosphate (R01529, EC 5.1.3.1). Catalysed by ribulose-phosphate 3-epimerase: HWI92_12490.
Step 5: From the product of step 3: D-Ribulose 5-phosphate <=> D-Ribose 5-phosphate. D-Ribose 5-phosphate <=> D-Ribulose 5-phosphate (R01056, EC 5.3.1.6). Catalysed by ribose 5-phosphate isomerase B: HWI92_01340, rpiB (HWI92_13585).
Step 6: D-Ribose 5-phosphate + D-Xylulose 5-phosphate <=> Sedoheptulose 7-phosphate + D-Glyceraldehyde 3-phosphate. Sedoheptulose 7-phosphate + D-Glyceraldehyde 3-phosphate <=> D-Ribose 5-phosphate + D-Xylulose 5-phosphate (R01641, EC 2.2.1.1). Catalysed by transketolase: HWI92_12510, HWI92_12530, HWI92_23080, HWI92_23085.
Step 7: Sedoheptulose 7-phosphate + D-Glyceraldehyde 3-phosphate <=> D-Erythrose 4-phosphate + D-Fructose 6-phosphate (R08575, EC 2.2.1.2). Catalysed by transaldolase: tal (HWI92_03660), fsa (HWI92_12800).
Step 8: D-Erythrose 4-phosphate + D-Xylulose 5-phosphate <=> D-Fructose 6-phosphate + D-Glyceraldehyde 3-phosphate. D-Fructose 6-phosphate + D-Glyceraldehyde 3-phosphate <=> D-Erythrose 4-phosphate + D-Xylulose 5-phosphate (R01067, EC 2.2.1.1). Catalysed by transketolase: HWI92_12510, HWI92_12530, HWI92_23080, HWI92_23085.
Step 9: D-Fructose 6-phosphate <=> alpha-D-Glucose 6-phosphate. alpha-D-Glucose 6-phosphate <=> D-Fructose 6-phosphate (R13199, EC 5.3.1.9). Catalysed by glucose-6-phosphate isomerase: pgi (HWI92_02735).
Step 10: alpha-D-Glucose 6-phosphate <=> beta-D-Glucose 6-phosphate (R02739, EC 5.3.1.9). Catalysed by glucose-6-phosphate isomerase: pgi.

## Reaction sequence 2
Step 1: D-Galacturonate <=> D-Tagaturonate (R01983, EC 5.3.1.12). Catalysed by glucuronate isomerase: uxaC (HWI92_17330).
Step 2: D-Tagaturonate <=> D-Altronate. D-Altronate + NAD+ <=> D-Tagaturonate + NADH + H+ (R02555, EC 1.1.1.58). Catalysed by tagaturonate reductase: HWI92_17305.
Step 3: D-Altronate <=> 2-Dehydro-3-deoxy-D-gluconate. D-Altronate <=> 2-Dehydro-3-deoxy-D-gluconate + H2O (R01540, EC 4.2.1.7). Catalysed by altronate hydrolase: HWI92_24900.
Step 4: 2-Dehydro-3-deoxy-D-gluconate <=> 2-Dehydro-3-deoxy-6-phospho-D-gluconate. ATP + 2-Dehydro-3-deoxy-D-gluconate <=> ADP + 2-Dehydro-3-deoxy-6-phospho-D-gluconate (R01541, EC 2.7.1.45). Catalysed by 2-dehydro-3-deoxygluconokinase: HWI92_17325.
Step 5: 2-Dehydro-3-deoxy-6-phospho-D-gluconate <=> Pyruvate + D-Glyceraldehyde 3-phosphate. 2-Dehydro-3-deoxy-6-phospho-D-gluconate <=> D-Glyceraldehyde 3-phosphate + Pyruvate (R05605, EC 4.1.2.14). Catalysed by 2-dehydro-3-deoxyphosphogluconate aldolase / (4S)-4-hydroxy-2-oxoglutarate aldolase: HWI92_00705, HWI92_17320.

## Reaction sequence 3
Step 1: Phosphoenolpyruvate + CO2 <=> Oxaloacetate. Orthophosphate + Oxaloacetate <=> H2O + Phosphoenolpyruvate + CO2 (R00345, EC 4.1.1.31). Catalysed by phosphoenolpyruvate carboxylase: HWI92_18190.
Step 2: Oxaloacetate <=> (S)-Malate. (S)-Malate + NAD+ <=> Oxaloacetate + NADH + H+ (R00342, EC 1.1.1.37). Catalysed by malate dehydrogenase: mdh (HWI92_15540).

## Reaction sequence 4 (genes listed for only part of it)
Step 1: CO2 + D-Ribulose 1,5-bisphosphate <=> 3-Phospho-D-glycerate. Reaction R00024.
Step 2: 3-Phospho-D-glycerate <=> 3-Phospho-D-glyceroyl phosphate. ATP + 3-Phospho-D-glycerate <=> ADP + 3-Phospho-D-glyceroyl phosphate (R01512, EC 2.7.2.3). Catalysed by phosphoglycerate kinase: HWI92_24110.
Step 3: 3-Phospho-D-glyceroyl phosphate <=> D-Glyceraldehyde 3-phosphate. D-Glyceraldehyde 3-phosphate + Orthophosphate + NAD+ <=> 3-Phospho-D-glyceroyl phosphate + NADH + H+ (R01061, EC 1.2.1.12). Catalysed by glyceraldehyde 3-phosphate dehydrogenase (phosphorylating): gap (HWI92_05775).
Step 4: D-Glyceraldehyde 3-phosphate <=> Glycerone phosphate (R01015, EC 5.3.1.1). Catalysed by triosephosphate isomerase (TIM): HWI92_18835.
Step 5: D-Glyceraldehyde 3-phosphate + Glycerone phosphate <=> D-Fructose 1,6-bisphosphate. D-Fructose 1,6-bisphosphate <=> Glycerone phosphate + D-Glyceraldehyde 3-phosphate (R01068, EC 4.1.2.13). Catalysed by fructose-bisphosphate aldolase, class II: HWI92_09910, fbaA (HWI92_24175).
Step 6: D-Fructose 1,6-bisphosphate <=> D-Fructose 6-phosphate. Reaction R00762.
Step 7: D-Fructose 6-phosphate + D-Glyceraldehyde 3-phosphate <=> D-Erythrose 4-phosphate + D-Xylulose 5-phosphate. Reaction R01067 (HWI92_12510, HWI92_12530, HWI92_23080, HWI92_23085), as in step 8 of reaction sequence 1.
Step 8: D-Erythrose 4-phosphate + Glycerone phosphate <=> Sedoheptulose 1,7-bisphosphate. Sedoheptulose 1,7-bisphosphate <=> Glycerone phosphate + D-Erythrose 4-phosphate (R01829, EC 4.1.2.13). Catalysed by fructose-bisphosphate aldolase, class II: HWI92_09910, fbaA.
Step 9: From the product of step 7: D-Erythrose 4-phosphate + D-Fructose 6-phosphate <=> Sedoheptulose 7-phosphate + D-Glyceraldehyde 3-phosphate. Reaction R08575 (tal, fsa), as in step 7 of reaction sequence 1.
Step 10: From the product of step 8: Sedoheptulose 1,7-bisphosphate <=> Sedoheptulose 7-phosphate. Reaction R01845.
Step 11: Sedoheptulose 7-phosphate + D-Glyceraldehyde 3-phosphate <=> D-Ribose 5-phosphate + D-Xylulose 5-phosphate. Reaction R01641 (HWI92_12510, HWI92_12530, HWI92_23080, HWI92_23085), as in step 6 of reaction sequence 1.
Step 12: D-Ribose 5-phosphate <=> D-Ribulose 5-phosphate. Reaction R01056 (HWI92_01340, rpiB), as in step 5 of reaction sequence 1.
Step 13: From the product of step 11: D-Xylulose 5-phosphate <=> D-Ribulose 5-phosphate. Reaction R01529 (HWI92_12490), as in step 4 of reaction sequence 1.
Step 14: D-Ribulose 5-phosphate <=> D-Ribulose 1,5-bisphosphate. Reaction R01523.

## Reaction sequence 5 (genes listed for only part of it)
Step 1: Acetyl-CoA <=> Pyruvate. Reaction R01196 or R10866.
Step 2: Pyruvate <=> Phosphoenolpyruvate. Reaction R00199 or R00206.
Step 3: Phosphoenolpyruvate <=> Oxaloacetate. Reaction R00345 (HWI92_18190), as in step 1 of reaction sequence 3.
Step 4: Oxaloacetate <=> (S)-Malate. Reaction R00342 (mdh), as in step 2 of reaction sequence 3.
Step 5: (S)-Malate <=> Fumarate. (S)-Malate <=> Fumarate + H2O (R01082, EC 4.2.1.2). Catalysed by fumarate hydratase, class II: fumC (HWI92_23550).
Step 6: Fumarate <=> Succinate. Quinone + Succinate <=> Hydroquinone + Fumarate (R02164, EC 1.3.5.1). Catalysed by succinate dehydrogenase flavoprotein subunit: HWI92_17995; succinate dehydrogenase iron-sulfur subunit: HWI92_17990.
Step 7: Succinate <=> Succinyl-CoA. ATP + Succinate + CoA <=> ADP + Orthophosphate + Succinyl-CoA (R00405, EC 6.2.1.5). Catalysed by succinyl-CoA synthetase alpha subunit: sucD (HWI92_23190); succinyl-CoA synthetase beta subunit: sucC (HWI92_23945).
Step 8: Succinyl-CoA <=> 2-Oxoglutarate. Reaction R01197.
Step 9: 2-Oxoglutarate <=> Isocitrate. Isocitrate + NADP+ <=> 2-Oxoglutarate + CO2 + NADPH + H+ (R00267, EC 1.1.1.42). Catalysed by isocitrate dehydrogenase: HWI92_18465.
Step 10: Isocitrate <=> cis-Aconitate. Isocitrate <=> cis-Aconitate + H2O (R01900, EC 4.2.1.3). Catalysed by aconitate hydratase A / 2-methylisocitrate dehydratase: HWI92_02845.
Step 11: cis-Aconitate <=> Citrate. Citrate <=> cis-Aconitate + H2O (R01325, EC 4.2.1.3). Catalysed by aconitate hydratase A / 2-methylisocitrate dehydratase: HWI92_02845.
Step 12: Citrate <=> (3S)-Citryl-CoA. Reaction R01322.
Step 13: (3S)-Citryl-CoA <=> Oxaloacetate + Acetyl-CoA. Reaction R00354.

## Reaction sequence 6 (genes listed for only part of it)
Step 1: Glycine <=> L-Serine. 5,10-Methylenetetrahydrofolate + Glycine + H2O <=> Tetrahydrofolate + L-Serine (R00945, EC 2.1.2.1). Catalysed by glycine hydroxymethyltransferase: HWI92_18890.
Step 2: L-Serine <=> Hydroxypyruvate. Reaction R00588.
Step 3: Hydroxypyruvate <=> D-Glycerate. D-Glycerate + NAD+ <=> Hydroxypyruvate + NADH + H+ (R01388, EC 1.1.1.29). Catalysed by glycerate dehydrogenase: HWI92_20225.
Step 4: D-Glycerate <=> 2-Phospho-D-glycerate. D-Glycerate + ATP <=> 2-Phospho-D-glycerate + ADP (R08572, EC 2.7.1.165). Catalysed by glycerate 2-kinase: HWI92_12865.
Step 5: 2-Phospho-D-glycerate <=> Phosphoenolpyruvate. 2-Phospho-D-glycerate <=> Phosphoenolpyruvate + H2O (R00658, EC 4.2.1.11). Catalysed by enolase 1/2/3: eno (HWI92_15910).
Step 6: Phosphoenolpyruvate <=> Oxaloacetate. Reaction R00345 (HWI92_18190), as in step 1 of reaction sequence 3.
Step 7: Oxaloacetate <=> (S)-Malate. Reaction R00342 (mdh), as in step 2 of reaction sequence 3.
Step 8: (S)-Malate <=> L-Malyl-CoA. Reaction R01256.
Step 9: L-Malyl-CoA <=> Glyoxylate. Reaction R00473.
Step 10: Glyoxylate <=> Glycine. Reaction R00588.

## Reaction sequence 7 (genes listed for only part of it)
Step 1: Phosphoenolpyruvate <=> (2R)-O-Phospho-3-sulfolactate. (2R)-O-Phospho-3-sulfolactate <=> Sulfite + Phosphoenolpyruvate (R07476, EC 4.4.1.19). Catalysed by phosphosulfolactate synthase: HWI92_15595.
Step 2: (2R)-O-Phospho-3-sulfolactate <=> (2R)-3-Sulfolactate. (2R)-O-Phospho-3-sulfolactate + H2O <=> (2R)-3-Sulfolactate + Orthophosphate (R05789, EC 3.1.3.71). Catalysed by 2-phosphosulfolactate phosphatase: HWI92_22545.
Step 3: (2R)-3-Sulfolactate <=> 3-Sulfopyruvate. (2R)-3-Sulfolactate + NAD+ <=> 3-Sulfopyruvate + NADH + H+ (R07136, EC 1.1.1.37). Catalysed by malate dehydrogenase: mdh.
Step 4: 3-Sulfopyruvate <=> Sulfoacetaldehyde. Reaction R05774.
Step 5: Sulfoacetaldehyde <=> Coenzyme M. Reaction R09153.

## Reaction sequence 8 (genes listed for only part of it)
Step 1: Sulfate <=> Adenylyl sulfate. ATP + Sulfate <=> Diphosphate + Adenylyl sulfate (R00529, EC 2.7.7.4). Catalysed by sulfate adenylyltransferase subunit 1: HWI92_24480; sulfate adenylyltransferase subunit 2: cysD (HWI92_24485).
Step 2: Adenylyl sulfate <=> 3'-Phosphoadenylyl sulfate. Reaction R00509.
Step 3: 3'-Phosphoadenylyl sulfate <=> Sulfite. Thioredoxin + 3'-Phosphoadenylyl sulfate <=> Thioredoxin disulfide + Sulfite + Adenosine 3',5'-bisphosphate (R02021, EC 1.8.4.8). Catalysed by phosphoadenosine phosphosulfate reductase: HWI92_24490.
Step 4: Sulfite <=> Hydrogen sulfide. Hydrogen sulfide + 6 Oxidized ferredoxin + 3 H2O <=> Sulfite + 6 Reduced ferredoxin + 6 H+ (R00859, EC 1.8.7.1). Catalysed by sulfite reductase (ferredoxin): HWI92_24475.

## Reaction sequence 9
Step 1: Nitrate <=> Nitrite. Nitrite + H2O + 2 Oxidized ferredoxin <=> Nitrate + 2 Reduced ferredoxin (R00791, EC 1.7.7.2). Catalysed by ferredoxin-nitrate reductase: HWI92_06505.
Step 2: Nitrite <=> Ammonia. Ammonia + 3 NAD+ + 2 H2O <=> Nitrite + 3 NADH + 3 H+ (R00787, EC 1.7.1.15). Catalysed by nitrite reductase (NADH) large subunit: nirB (HWI92_06525); nitrite reductase (NADH) small subunit: nirD (HWI92_06530).

## Further reactions
* Acetyl-CoA <=> Malonyl-CoA. ATP + Acetyl-CoA + HCO3- <=> ADP + Orthophosphate + Malonyl-CoA (R00742, EC 6.4.1.2). Catalysed by acetyl-CoA carboxylase, biotin carboxylase subunit: accC (HWI92_17225); acetyl-CoA carboxylase carboxyl transferase subunit alpha: HWI92_10130; acetyl-CoA carboxylase carboxyl transferase subunit beta: HWI92_20540; acetyl-CoA carboxylase biotin carboxyl carrier protein: accB (HWI92_17220).
* (S)-3-Hydroxybutanoyl-CoA <=> Acetoacetyl-CoA. (S)-3-Hydroxybutanoyl-CoA + NAD+ <=> Acetoacetyl-CoA + NADH + H+ (R01975, EC 1.1.1.35). Catalysed by 3-hydroxyacyl-CoA dehydrogenase: HWI92_18705.
* Acetoacetyl-CoA <=> Acetyl-CoA. 2 Acetyl-CoA <=> CoA + Acetoacetyl-CoA (R00238, EC 2.3.1.16, 2.3.1.9). Catalysed by acetyl-CoA C-acetyltransferase: HWI92_09105; acetyl-CoA acyltransferase: HWI92_19770.
* Catechol <=> 2-Hydroxymuconate semialdehyde. Catechol + Oxygen <=> 2-Hydroxymuconate semialdehyde (R00816, EC 1.13.11.2). Catalysed by catechol 2,3-dioxygenase: HWI92_01460.
* 4-Methylcatechol <=> 2-Hydroxy-5-methyl-cis,cis-muconic semialdehyde. 4-Methylcatechol + Oxygen <=> 2-Hydroxy-5-methyl-cis,cis-muconic semialdehyde (R05295, EC 1.13.11.2). Catalysed by catechol 2,3-dioxygenase: HWI92_01460.
* Oxaloacetate + Acetyl-CoA <=> Citrate. Citrate + CoA <=> Acetyl-CoA + H2O + Oxaloacetate (R00351, EC 2.3.3.1). Catalysed by citrate synthase: HWI92_08185.
* Isocitrate <=> Oxalosuccinate. Isocitrate + NADP+ <=> Oxalosuccinate + NADPH + H+ (R01899, EC 1.1.1.42). Catalysed by isocitrate dehydrogenase: HWI92_18465.
* Oxalosuccinate <=> 2-Oxoglutarate. Oxalosuccinate <=> 2-Oxoglutarate + CO2 (R00268, EC 1.1.1.42). Catalysed by isocitrate dehydrogenase: HWI92_18465.
* 2-Oxoglutarate <=> L-Glutamate. L-Glutamate + NADP+ + H2O <=> 2-Oxoglutarate + Ammonia + NADPH + H+ (R00248, EC 1.4.1.13, 1.4.1.3). Catalysed by glutamate dehydrogenase (NAD(P)+): HWI92_20980; glutamate synthase (NADPH) large chain: gltB (HWI92_09700); glutamate synthase (NADPH) small chain: HWI92_09695.
* (S)-2-Hydroxyglutarate <=> 2-Oxoglutarate. (S)-2-Hydroxyglutarate + Quinone <=> 2-Oxoglutarate + Hydroquinone (R12217, EC 1.1.5.13). Catalysed by (S)-2-hydroxyglutarate dehydrogenase: lhgO (HWI92_19985).
* Phenylacetic acid <=> Phenylacetyl-CoA. ATP + Phenylacetic acid + CoA <=> AMP + Diphosphate + Phenylacetyl-CoA (R02539, EC 6.2.1.30). Catalysed by phenylacetate-CoA ligase: HWI92_25140.
* Phenylacetyl-CoA <=> 2-(1,2-Epoxy-1,2-dihydrophenyl)acetyl-CoA. Phenylacetyl-CoA + Oxygen + NADPH + H+ <=> 2-(1,2-Epoxy-1,2-dihydrophenyl)acetyl-CoA + H2O + NADP+ (R09838, EC 1.14.13.149). Catalysed by ring-1,2-phenylacetyl-CoA epoxidase subunit PaaE: HWI92_13555.
* (3S)-3-Hydroxyadipyl-CoA <=> 3-Oxoadipyl-CoA. (3S)-3-Hydroxyadipyl-CoA + NAD+ <=> 3-Oxoadipyl-CoA + NADH + H+ (R06941, EC 1.1.1.157). Catalysed by 3-hydroxybutyryl-CoA dehydrogenase: HWI92_10065.
* 3-Oxoadipyl-CoA <=> Succinyl-CoA. Succinyl-CoA + Acetyl-CoA <=> CoA + 3-Oxoadipyl-CoA (R00829, EC 2.3.1.16). Catalysed by acetyl-CoA acyltransferase: HWI92_19770.
* Coenzyme M 7-mercaptoheptanoylthreonine-phosphate heterodisulfide <=> Coenzyme B + Coenzyme M. Coenzyme M 7-mercaptoheptanoylthreonine-phosphate heterodisulfide + Dihydromethanophenazine <=> Coenzyme B + Coenzyme M + Methanophenazine (R04540, EC 1.8.98.1). Catalysed by heterodisulfide reductase subunit D: HWI92_17800.
* Acetyl phosphate <=> Acetyl-CoA. Acetyl-CoA + Orthophosphate <=> CoA + Acetyl phosphate (R00230, EC 2.3.1.8). Catalysed by phosphate acetyltransferase: pta (HWI92_24725).
* Acetate <=> Acetyl-CoA. ATP + Acetate + CoA <=> AMP + Diphosphate + Acetyl-CoA (R00235, EC 6.2.1.1). Catalysed by acetyl-CoA synthetase: acs (HWI92_13035).
* 10-Formyltetrahydrofolate <=> 5,10-Methenyltetrahydrofolate. 5,10-Methenyltetrahydrofolate + H2O <=> 10-Formyltetrahydrofolate + H+ (R01655, EC 3.5.4.9). Catalysed by methylenetetrahydrofolate dehydrogenase (NADP+) / methenyltetrahydrofolate cyclohydrolase: HWI92_02830.
* 5,10-Methenyltetrahydrofolate <=> 5,10-Methylenetetrahydrofolate. 5,10-Methylenetetrahydrofolate + NADP+ <=> 5,10-Methenyltetrahydrofolate + NADPH (R01220, EC 1.5.1.5). Catalysed by methylenetetrahydrofolate dehydrogenase (NADP+) / methenyltetrahydrofolate cyclohydrolase: HWI92_02830.
* 5,10-Methylenetetrahydrofolate <=> 5-Methyltetrahydrofolate. 5-Methyltetrahydrofolate + NAD+ <=> 5,10-Methylenetetrahydrofolate + NADH + H+ (R07168, EC 1.5.1.54). Catalysed by methylenetetrahydrofolate reductase (NADH): metF (HWI92_24330).
* D-Galactonate <=> 2-Dehydro-3-deoxy-D-galactonate. D-Galactonate <=> 2-Dehydro-3-deoxy-D-galactonate + H2O (R03033, EC 4.2.1.6). Catalysed by galactonate dehydratase: HWI92_00675, dgoD (HWI92_00680), dgoD (HWI92_17075).
* L-Aspartate <=> 4-Phospho-L-aspartate. ATP + L-Aspartate <=> ADP + 4-Phospho-L-aspartate (R00480, EC 2.7.2.4). Catalysed by aspartate kinase: HWI92_18875; bifunctional aspartokinase / homoserine dehydrogenase 1: thrA (HWI92_14860).
* 4-Phospho-L-aspartate <=> L-Aspartate 4-semialdehyde. L-Aspartate 4-semialdehyde + Orthophosphate + NADP+ <=> 4-Phospho-L-aspartate + NADPH + H+ (R02291, EC 1.2.1.11). Catalysed by aspartate-semialdehyde dehydrogenase: HWI92_18455.
* L-Ribulose 5-phosphate <=> D-Xylulose 5-phosphate (R05850, EC 5.1.3.4). Catalysed by L-ribulose-5-phosphate 4-epimerase: araD (HWI92_08960).
* 3-Oxopropanoate <=> Acetyl-CoA. 3-Oxopropanoate + CoA + NAD+ <=> Acetyl-CoA + CO2 + NADH + H+ (R00705, EC 1.2.1.18, 1.2.1.27). Catalysed by malonate-semialdehyde dehydrogenase (acetylating) / methylmalonate-semialdehyde dehydrogenase: HWI92_09895.
* 3-Oxopropanoate <=> Acetyl-CoA. 3-Oxopropanoate + CoA + NADP+ <=> Acetyl-CoA + CO2 + NADPH + H+ (R00706, EC 1.2.1.18). Catalysed by malonate-semialdehyde dehydrogenase (acetylating) / methylmalonate-semialdehyde dehydrogenase: HWI92_09895.
* D-Fructose 6-phosphate <=> D-Fructose 1,6-bisphosphate. ATP + D-Fructose 6-phosphate <=> ADP + D-Fructose 1,6-bisphosphate (R00756, EC 2.7.1.11). Catalysed by 6-phosphofructokinase 1: pfkA (HWI92_14715); 6-phosphofructokinase 2: HWI92_22645.
* (S)-Malate <=> Pyruvate + CO2. (S)-Malate + NADP+ <=> Pyruvate + CO2 + NADPH + H+ (R00216, EC 1.1.1.40). Catalysed by malate dehydrogenase (oxaloacetate-decarboxylating)(NADP+): HWI92_01245.
* Thiosulfate <=> Tetrathionate. 2 Thiosulfate + 2 Ferricytochrome c <=> Tetrathionate + 2 Ferrocytochrome c (R00029, EC 1.8.2.2). Catalysed by thiosulfate dehydrogenase: HWI92_12155.
* (Z)-But-2-ene-1,2,3-tricarboxylate <=> (2S,3R)-3-Hydroxybutane-1,2,3-tricarboxylate. (2S,3R)-3-Hydroxybutane-1,2,3-tricarboxylate <=> (Z)-But-2-ene-1,2,3-tricarboxylate + H2O (R04425, EC 4.2.1.99). Catalysed by aconitate hydratase A / 2-methylisocitrate dehydratase: HWI92_02845.
* (S)-Malate <=> Oxaloacetate. (S)-Malate + Quinone <=> Oxaloacetate + Hydroquinone (R00361, EC 1.1.5.4). Catalysed by malate dehydrogenase (quinone): HWI92_22495.
* Acetaldehyde <=> Acetate. Acetaldehyde + NAD+ + H2O <=> Acetate + NADH + H+ (R00710, EC 1.2.1.3). Catalysed by aldehyde dehydrogenase (NAD+): HWI92_06425.
* Acetaldehyde <=> Acetate. Acetaldehyde + NADP+ + H2O <=> Acetate + NADPH + H+ (R00711, EC 1.2.1.-). Catalysed by aldehyde dehydrogenase: HWI92_00400.
* Glycolate <=> Glyoxylate. Glycolate + NAD+ <=> Glyoxylate + NADH + H+ (R00717, EC 1.1.1.29). Catalysed by glycerate dehydrogenase: HWI92_20225.
* Pyruvate <=> Phosphoenolpyruvate. ATP + Pyruvate <=> ADP + Phosphoenolpyruvate (R00200, EC 2.7.1.40). Catalysed by pyruvate kinase: pyk (HWI92_21070).
* Pyruvate <=> Acetyl-CoA. Pyruvate + CoA + NAD+ <=> Acetyl-CoA + CO2 + NADH + H+ (R00209, EC 1.2.1.104). Catalysed by pyruvate dehydrogenase E1 component subunit alpha: pdhA (HWI92_18390); pyruvate dehydrogenase E1 component subunit beta: HWI92_20430; dihydrolipoyl dehydrogenase: lpdA (HWI92_17885); pyruvate dehydrogenase E2 component (dihydrolipoyllysine-residue acetyltransferase): HWI92_10110.
* (S)-3-Hydroxybutanoyl-CoA <=> Acetoacetyl-CoA. (S)-3-Hydroxybutanoyl-CoA + NADP+ <=> Acetoacetyl-CoA + NADPH + H+ (R01976, EC 1.1.1.157). Catalysed by 3-hydroxybutyryl-CoA dehydrogenase: HWI92_10065.
* L-Glutamate <=> L-Glutamine. 2 L-Glutamate + NADP+ <=> L-Glutamine + 2-Oxoglutarate + NADPH + H+ (R00114, EC 1.4.1.13). Catalysed by glutamate synthase (NADPH) large chain: gltB; glutamate synthase (NADPH) small chain: HWI92_09695.
* L-Glutamate <=> 2-Oxoglutarate. L-Glutamate + NAD+ + H2O <=> 2-Oxoglutarate + Ammonia + NADH + H+ (R00243, EC 1.4.1.3). Catalysed by glutamate dehydrogenase (NAD(P)+): HWI92_20980.
* 2-Oxoglutarate <=> Succinyl-CoA. 2-Oxoglutarate + CoA + NAD+ <=> Succinyl-CoA + CO2 + NADH + H+ (R08549, EC 1.2.1.105). Catalysed by 2-oxoglutarate dehydrogenase E1 component: HWI92_24970; dihydrolipoyl dehydrogenase: lpdA; 2-oxoglutarate dehydrogenase E2 component (dihydrolipoamide succinyltransferase): HWI92_03190, odhB (HWI92_24975).
* L-Glutamate <=> L-Glutamyl-tRNA(Glu). tRNA(Glu) + L-Glutamate + ATP <=> L-Glutamyl-tRNA(Glu) + Diphosphate + AMP (R05578, EC 6.1.1.17). Catalysed by glutamyl-tRNA synthetase: HWI92_16415.
* L-Glutamyl-tRNA(Glu) <=> (S)-4-Amino-5-oxopentanoate. L-Glutamyl-tRNA(Glu) + NADPH + H+ <=> (S)-4-Amino-5-oxopentanoate + tRNA(Glu) + NADP+ (R04109, EC 1.2.1.70). Catalysed by glutamyl-tRNA reductase: HWI92_09305.
* (S)-4-Amino-5-oxopentanoate <=> 5-Aminolevulinate. 5-Aminolevulinate <=> (S)-4-Amino-5-oxopentanoate (R02272, EC 5.4.3.8). Catalysed by glutamate-1-semialdehyde 2,1-aminomutase: hemL (HWI92_05295).
* 5-Aminolevulinate <=> Porphobilinogen. 2 5-Aminolevulinate <=> Porphobilinogen + 2 H2O (R00036, EC 4.2.1.24). Catalysed by porphobilinogen synthase: hemB (HWI92_18600).

Name of this pathway: Microbial metabolism in diverse environments - Dyadobacter sandarakinus
KEGG pathway dsn01120
Class: Pathway map
